SRR9206399.asm1 (Gibbons-Lab/2021_microbiome_course_data): Reactions with no subsystem
Organism: an organism or community that the file does not name
46 reactions and 35 genes.

1. Aryl alcohol dehydrogenase
   NADH + Phenylacetaldehyde ⇌ NAD+ + Phenylethyl alcohol  (cytosol)
   Genes: k141_30_99

2. Phosphoadenylyl selenate reductase  thioredoxin
   3'-Phosphoadenylylselenate + Reduced thioredoxin → 2 H+ + Adenosine 3',5'-bisphosphate + Selenite + Oxidized thioredoxin  (cytosol)
   Genes: k141_29_46 or k141_72_120

3. Phosphomethylpyrimidine synthase
   5-amino-1-(5-phospho-D-ribosyl)imidazole + S-Adenosyl-L-methionine → 4-Amino-2-methyl-5-phosphomethylpyrimidine + Carbon monoxide + 5'-Deoxyadenosine + Formate + H+ + L-Methionine  (cytosol)
   Genes: k141_53_261

4. 4-amino-5-hydroxymethyl-2-methylpyrimidine 5-phosphotransferase (ATP)
   4-Amino-2-methyl-5-phosphomethylpyrimidine + ATP → 2-Methyl-4-amino-5-hydroxymethylpyrimidine diphosphate + ADP + H+  (cytosol)

5. Biomass reaction
   0.000223 10-Formyltetrahydrofolate + 0.513689 L-Alanine + 0.000223 S-Adenosyl-L-methionine + 0.295792 L-Arginine + 0.241055 L-Asparagine + 0.241055 L-Aspartate + 54.1248 ATP + 0.005205 Calcium + 0.005205 Chloride + 0.000576 CoA + 0.0001 Co2+ + 0.133508 CTP + 0.000709 Copper + 0.09158 L-Cysteine + 0.026166 DATP + 0.027017 DCTP + 0.027017 DGTP + 0.026166 DTTP + 0.000223 FAD + 0.006715 Fe2+ + 0.007808 Iron (Fe3+) + 0.26316 L-Glutamine + 0.26316 L-Glutamate + 0.612638 Glycine + 0.215096 GTP + 48.6015 H2O + 0.094738 L-Histidine + 0.290529 L-Isoleucine + 0.195193 Potassium + 0.450531 L-Leucine + 0.343161 L-Lysine + 0.153686 L-Methionine + 0.008675 Magnesium + 0.000223 5,10-Methylenetetrahydrofolate + 0.000691 Manganese + 0.0001 Menaquinol 8 + 0.001831 NAD+ + 0.000447 NADP+ + 0.185265 L-Phenylalanine + 0.221055 L-Proline + 0.000223 Pyridoxal 5'-phosphate + 0.000223 Riboflavin C17H20N4O6 + 0.215792 L-Serine + 0.004338 Sulfate + 0.000223 5,6,7,8-Tetrahydrofolate + 0.000223 Thiamine diphosphate + 0.253687 L-Threonine + 0.056843 L-Tryptophan + 0.137896 L-Tyrosine + 0.1 Undecaprenyl-diphospho-N-acetylmuramoyl-(N-acetylglucosamine)-L-ala-D-glu-meso-2,6-diaminopimeloyl-D-ala-D-ala + 0.144104 UTP + 0.423162 L-Valine + 0.000341 Zinc → 53.95 ADP + 53.95 H+ + 53.9457 Phosphate + 0.773903 Diphosphate  (cytosol)

6. Alcohol dehydrogenase  forward rxn  ethanol   acetaldehyde
   Ethanol + Pyrroloquinoline-quinone → Acetaldehyde + Reduced pyrroloquinoline-quinone  (periplasm)

7. Anthranilate synthase (NH3)
   Chorismate + Ammonia → Anthranilate + H2O + Pyruvate  (cytosol)
   Genes: k141_53_86 and k141_53_87

8. Pyruvate acetaldehydetransferase (decarboxylating)
   2 H+ + Pyruvate + Thiamine diphosphate → 2-(alpha-Hydroxyethyl)thiamine diphosphate + CO2  (cytosol)
   Genes: k141_14_143 and k141_42_13

9. 2-aceto-2-hydroxybutanoate synthase
   2-(alpha-Hydroxyethyl)thiamine diphosphate + 2-Oxobutanoate → (S)-2-Aceto-2-hydroxybutanoate + H+ + Thiamine diphosphate  (cytosol)
   Genes: k141_14_143 and k141_42_13

10. PDC
   2-(alpha-Hydroxyethyl)thiamine diphosphate ⇌ Acetaldehyde + Thiamine diphosphate  (cytosol)

11. Acetolactate synthase
   2-(alpha-Hydroxyethyl)thiamine diphosphate + Pyruvate → (S)-2-Acetolactate + H+ + Thiamine diphosphate  (cytosol)
   Genes: k141_14_143 and k141_42_13

12. L-alanine dehydrogenase
   2 H+ + NADH + Ammonia + Pyruvate → L-Alanine + H2O + NAD+  (cytosol)
   Genes: k141_18_14

13. L-aspartate oxidase (deaminating; oxaloacetate)
   L-Aspartate + H2O + O2 → Hydrogen peroxide + H+ + Ammonia + Oxaloacetate  (cytosol)
   Genes: k141_44_99

14. Catalase  periplasm
   2 Hydrogen peroxide → 2 H2O + O2  (periplasm)
   Genes: k141_14_56

15. CTP synthase (NH3)
   ATP + Ammonia + UTP → ADP + CTP + H+ + Phosphate  (cytosol)
   Genes: k141_53_185

16. FGFT
   N2-Formyl-N1-(5-phospho-D-ribosyl)glycinamide + 2 H+ + 5,6,7,8-Tetrahydrofolate → N1-(5-Phospho-D-ribosyl)glycinamide + H2O + 5,10-Methenyltetrahydrofolate  (cytosol)
   Genes: k141_49_120 or k141_53_319

17. Flavodoxin reductase (NADPH), EC 1.19.1.1
   Flavodoxin (oxidized) - obsolete + H+ + NADPH → Flavodoxin (reduced) - obsolete + NADP+  (cytosol)
   Genes: k141_11_33 or k141_53_71
   KEGG R11485; MetaNetX MNXR99598

18. Aldose 1 epimerase
   D-Galactose ⇌ Alpha D galactose  (cytosol)
   Genes: k141_10_26

19. Galactokinase
   Alpha D galactose + ATP → ADP + Alpha-D-Galactose 1-phosphate + H+  (cytosol)
   Genes: k141_10_24

20. Glutamine synthetase
   ATP + L-Glutamate + Ammonia → ADP + L-Glutamine + Phosphate  (cytosol)
   Genes: k141_53_99 or k141_57_160

21. Glutamyl tRNA synthetase
   ATP + L-Glutamate + TRNA (Glu) → AMP + L-Glutamyl-tRNA(Glu) + Diphosphate  (cytosol)
   Genes: k141_17_9

22. Histidinol dehydrogenase
   L-Histidinol + NAD+ → 2 H+ + L-Histidinal + NADH  (cytosol)
   Genes: k141_29_64

23. Histidinal dehydrogenase
   H2O + L-Histidinal + NAD+ → H+ + L-Histidine + NADH  (cytosol)
   Genes: k141_29_64

24. Hydroxymethylbilane synthase
   H2O + 4 Porphobilinogen → 4 H+ + Hydroxymethylbilane + 4 Ammonia  (cytosol)

25. 2C-methyl-D-erythritol 2,4 cyclodiphosphate dehydratase (FRDX)
   2-C-methyl-D-erythritol 2,4-cyclodiphosphate + 2 Reduced ferredoxin + H+ → 2 Oxidized ferredoxin + 1-hydroxy-2-methyl-2-(E)-butenyl 4-diphosphate + H2O  (cytosol)
   Genes: k141_80_78

26. NADH peroxidase, EC 1.11.1.1
   Hydrogen peroxide + H+ + NADH → 2 H2O + NAD+  (cytosol)
   Genes: k141_80_52 or (k141_16_257 and k141_16_258)
   Rhea 18509, 18510; KEGG R00090; MetaNetX MNXR101879

27. NADH oxidase, EC 1.6.3.1, 1.6.3.3
   H+ + NADH + O2 → Hydrogen peroxide + NAD+  (cytosol)
   Genes: k141_55_4 or k141_80_52
   Rhea 11264, 11265; KEGG R07171; MetaNetX MNXR102010

28. Naphthoate synthase a
   H+ + O-Succinylbenzoyl-CoA → 1,4-Dihydroxy-2-naphthoyl-CoA + H2O  (cytosol)
   Genes: k141_79_40

29. Naphthoate synthase b
   1,4-Dihydroxy-2-naphthoyl-CoA + H2O → CoA + 1,4-Dihydroxy-2-naphthoate + H+  (cytosol)

30. Pyrodoxine-5-phosphate synthase a
   NAD+ + O-Phospho-4-hydroxy-L-threonine → 2-Amino-3-oxo-4-phosphonooxybutyrate + H+ + NADH  (cytosol)
   Genes: k141_50_69

31. Pyrodoxine-5-phosphate synthase b
   2-Amino-3-oxo-4-phosphonooxybutyrate + H+ → 3-Amino-2-oxopropyl phosphate + CO2  (cytosol)

32. Pyrodoxine-5-phosphate synthase c
   3-Amino-2-oxopropyl phosphate + 1-deoxy-D-xylulose 5-phosphate ⇌ 2 H2O + H+ + Pyridoxine 5'-phosphate + Phosphate  (cytosol)
   Genes: k141_55_228

33. Prenyl transferase
   Farnesyl diphosphate + 4 Isopentenyl diphosphate → All-trans-Heptaprenyl diphosphate + 4 Diphosphate  (cytosol)
   Genes: k141_44_10

34. Tryptophan synthase
   C'-(3-Indolyl)-glycerol 3-phosphate → Glyceraldehyde 3-phosphate + Indole  (cytosol)
   Genes: k141_53_82 and k141_53_88

35. Tryptophan synthase
   Indole + L-Serine ⇌ H2O + L-Tryptophan  (cytosol)
   Genes: k141_53_82 and k141_53_88

36. Aromatic amino acid aminotransferase phenylalanine
   Indolepyruvate + L-Phenylalanine ⇌ Phenylpyruvate + L-Tryptophan  (cytosol)
   Genes: k141_51_6

37. Aromatic amino acid aminotransferase phenylalanine
   4-Methyl-2-oxopentanoate + L-Phenylalanine ⇌ L-Leucine + Phenylpyruvate  (cytosol)
   Genes: k141_51_6

38. Aromatic amino acid aminotransferase tryptophan
   4-Methyl-2-oxopentanoate + L-Tryptophan ⇌ Indolepyruvate + L-Leucine  (cytosol)
   Genes: k141_51_6

39. Aromatic amino acid aminotransferase tryptophan
   (S)-3-Methyl-2-oxopentanoate + L-Tryptophan ⇌ L-Isoleucine + Indolepyruvate  (cytosol)
   Genes: k141_51_6

40. Aromatic amino acid aminotransferase phenylalanine
   (S)-3-Methyl-2-oxopentanoate + L-Phenylalanine ⇌ L-Isoleucine + Phenylpyruvate  (cytosol)
   Genes: k141_51_6

41. Aromatic amino acid aminotransferase tyrosine
   (S)-3-Methyl-2-oxopentanoate + L-Tyrosine ⇌ 3-(4-Hydroxyphenyl)pyruvate + L-Isoleucine  (cytosol)
   Genes: k141_51_6

42. Aromatic amino acid aminotransferase tyrosine
   4-Methyl-2-oxopentanoate + L-Tyrosine ⇌ 3-(4-Hydroxyphenyl)pyruvate + L-Leucine  (cytosol)
   Genes: k141_51_6

43. Aromatic amino acid aminotransferase tyrosine
   Phenylpyruvate + L-Tyrosine ⇌ 3-(4-Hydroxyphenyl)pyruvate + L-Phenylalanine  (cytosol)
   Genes: k141_51_6

44. Aromatic amino acid aminotransferase tyrosine
   Indolepyruvate + L-Tyrosine ⇌ 3-(4-Hydroxyphenyl)pyruvate + L-Tryptophan  (cytosol)
   Genes: k141_51_6

45. Glycine oxidoreductase (NADH)
   Glyoxylate + 2 H+ + NADH + Ammonia → Glycine + H2O + NAD+  (cytosol)
   Genes: k141_18_14

46. Glycine oxidase
   Glycine + H2O + O2 → Glyoxylate + Hydrogen peroxide + H+ + Ammonia  (cytosol)
   Genes: k141_53_262